Fatty acid synthesis in Bifidobacterium adolescentis ATCC 15703
Subsystem of Bifidobacterium adolescentis ATCC 15703 (Lishijiagg/GEM_for_AI_training), a genome-scale metabolic model of Bifidobacterium adolescentis ATCC 15703. It holds 63 reactions and 5 genes.
The model file names no subsystems; reactions are grouped by the subsystem or pathway that their identifiers have in BiGG, VMH, KEGG or MetaCyc, so a group may be only a fragment of its pathway.

reaction | equation | compartment | EC | gene rule | PMID
FACOAL160i: C160 Fatty Acid Activation | ATP-energy + CoA + Hexadecanoate (n-C16:0) → AMP + Palmityl-CoA + Diphosphate | cytosol | - | 367928.17.peg.1515 or 367928.17.peg.832 or 367928.17.peg.776 or 367928.17.peg.837 | -
FACOAL180i: C180 Fatty Acid Activation | ATP-energy + CoA + Octadecanoate (n-C18:0) → AMP + Diphosphate + Stearoyl-CoA (n-C18:0CoA) | cytosol | - | 367928.17.peg.1515 or 367928.17.peg.832 or 367928.17.peg.776 or 367928.17.peg.837 | -
FACOAL181i: C181 Fatty Acid Activation | ATP-energy + CoA + Octadecenoate (N-C18:1) → AMP + Octadecenoyl-CoA (n-C18:1CoA) + Diphosphate | cytosol | - | 367928.17.peg.1515 or 367928.17.peg.832 or 367928.17.peg.776 or 367928.17.peg.837 | -
3OAR10M11: 10-methyl-3-oxo-undecanoyl-ACPNADP+ oxidoreductase | 10-methyl-3-oxo-undecanoyl-ACP + H+ + NADPH ⇌ 10-methyl-3-hydroxy-undecanoyl-ACP + NADP+ | cytosol | - | 367928.17.peg.1009 | -
3OAR12M13: 12-methyl-3-oxo-tridecanoyl-ACPNADP+ oxidoreductase | 12-methyl-3-oxo-tridecanoyl-ACP + H+ + NADPH ⇌ 12-methyl-3-hydroxy-tridecanoyl-ACP + NADP+ | cytosol | - | 367928.17.peg.1009 | -
3OAR14M15: 14-methyl-3-oxo-pentadecanoyl-ACPNADP+ oxidoreductase | 14-methyl-3-oxo-pentadecanoyl-ACP + H+ + NADPH ⇌ 14-methyl-3-hydroxy-pentadecanoyl-ACP + NADP+ | cytosol | - | 367928.17.peg.1009 | -
3OAR4M5: 4-methyl-3-oxo-pentanoyl-ACPNADP+ oxidoreductase | 4-methyl-3-oxo-pentanoyl-ACP + H+ + NADPH ⇌ 4-methyl-3-hydroxy-pentanoyl-ACP + NADP+ | cytosol | - | 367928.17.peg.1009 | -
3OAR6M7: 6-methyl-3-oxo-heptanoyl-ACPNADP+ oxidoreductase | 6-methyl-3-oxo-heptanoyl-ACP + H+ + NADPH ⇌ 6-methyl-3-hydroxy-heptanoyl-ACP + NADP+ | cytosol | - | 367928.17.peg.1009 | -
3OAR8M9: 8-methyl-3-oxo-nonanoyl-ACPNADP+ oxidoreductase | 8-methyl-3-oxo-nonanoyl-ACP + H+ + NADPH ⇌ 8-methyl-3-hydroxy-nonanoyl-ACP + NADP+ | cytosol | - | 367928.17.peg.1009 | -
3OAS3M4: 3-methylbutanoyl-ACPmalonyl-[acyl-carrier-protein] C-acyltransferase (decarboxylating) | 3-methylbutanoyl-ACP,isovaleryl-ACP + H+ + Malonyl-[acyl-carrier protein] → 5-methyl-3-oxo-hexanoyl-ACP + Acyl carrier protein + CO2 | cytosol | - | - | -
3OAR5M6: 5-methyl-3-oxo-hexanoyl-ACPNADP+ oxidoreductase | 5-methyl-3-oxo-hexanoyl-ACP + H+ + NADPH ⇌ 5-methyl-3-hydroxy-hexanoyl-ACP + NADP+ | cytosol | - | 367928.17.peg.1009 | -
3HAD5M6: 5-methyl-3-hydroxy-hexanoyl-ACP hydro-lyase | 5-methyl-3-hydroxy-hexanoyl-ACP → 5-methyl-trans-hex-2-enoyl-ACP + H2O | cytosol | - | - | -
EAR5M6: 5mthex2eACP[c][e]:nad[c]P+ oxidoreductase (A-specific) | 5-methyl-trans-hex-2-enoyl-ACP + H+ + NADPH → 5-methyl-hexanoyl-ACP + NADP+ | cytosol | - | - | -
3OAS5M6: 5-methyl-hexanoyl-ACPmalonyl-[acyl-carrier-protein] C-acyltransferase (decarboxylating) | 5-methyl-hexanoyl-ACP + H+ + Malonyl-[acyl-carrier protein] → 7-methyl-3-oxo-octanoyl-ACP + Acyl carrier protein + CO2 | cytosol | - | - | -
3OAR7M8: 7-methyl-3-oxo-octanoyl-ACPNADP+ oxidoreductase | 7-methyl-3-oxo-octanoyl-ACP + H+ + NADPH ⇌ 7-methyl-3-hydroxy-octanoyl-ACP + NADP+ | cytosol | - | 367928.17.peg.1009 | -
3HAD7M8: 7-methyl-3-hydroxy-octanoyl-ACP hydro-lyase | 7-methyl-3-hydroxy-octanoyl-ACP → 7-methyl-trans-oct-2-enoyl-ACP + H2O | cytosol | - | - | -
EAR7M8x: 7-methyl-trans-oct-2-enoyl-ACPNAD+ oxidoreductase (A-specific) | 7-methyl-trans-oct-2-enoyl-ACP + H+ + NADH → 7-methyl-octanoyl-ACP + NAD+ | cytosol | - | - | -
3OAS7M8: 7-methyl-octanoyl-ACPmalonyl-[acyl-carrier-protein] C-acyltransferase (decarboxylating) | 7-methyl-octanoyl-ACP + H+ + Malonyl-[acyl-carrier protein] → 9-methyl-3-oxo-decanoyl-ACP + Acyl carrier protein + CO2 | cytosol | - | - | -
3OAR9M10: 9-methyl-3-oxo-decanoyl-ACPNADP+ oxidoreductase | 9-methyl-3-oxo-decanoyl-ACP + H+ + NADPH ⇌ 9-methyl-3-hydroxy-decanoyl-ACP + NADP+ | cytosol | - | 367928.17.peg.1009 | -
3HAD9M10: 9-methyl-3-hydroxy-decanoyl-ACP hydro-lyase | 9-methyl-3-hydroxy-decanoyl-ACP → 9-methyl-trans-dec-2-enoyl-ACP + H2O | cytosol | - | - | -
EAR9M10x: 9-methyl-trans-dec-2-enoyl-ACPNAD+ oxidoreductase (A-specific) | 9-methyl-trans-dec-2-enoyl-ACP + H+ + NADH → 9-methyl-decanoyl-ACP + NAD+ | cytosol | - | - | -
3OAS9M10: 9-methyl-decanoyl-ACPmalonyl-[acyl-carrier-protein] C-acyltransferase (decarboxylating) | 9-methyl-decanoyl-ACP + H+ + Malonyl-[acyl-carrier protein] → 11-methyl-3-oxo-dodecanoyl-ACP + Acyl carrier protein + CO2 | cytosol | - | - | -
3OAR11M12: 11-methyl-3-oxo-dodecanoyl-ACPNADP+ oxidoreductase | 11-methyl-3-oxo-dodecanoyl-ACP + H+ + NADPH ⇌ 11-methyl-3-hydroxy-dodecanoyl-ACP + NADP+ | cytosol | - | 367928.17.peg.1009 | -
3HAD11M12: 11-methyl-3-hydroxy-dodecanoyl-ACP hydro-lyase | 11-methyl-3-hydroxy-dodecanoyl-ACP → 11-methyl-trans-dodec-2-enoyl-ACP + H2O | cytosol | - | - | -
EAR11M12: 11mtddec2eACP[c][e]:nad[c]P+ oxidoreductase (A-specific) | 11-methyl-trans-dodec-2-enoyl-ACP + H+ + NADPH → 11-methyl-dodecanoyl-ACP + NADP+ | cytosol | - | - | -
3OAS11M12: 11-methyl-dodecanoyl-ACPmalonyl-[acyl-carrier-protein] C-acyltransferase (decarboxylating) | 11-methyl-dodecanoyl-ACP + H+ + Malonyl-[acyl-carrier protein] → 13-methyl-3-oxo-tetra-decanoyl-ACP + Acyl carrier protein + CO2 | cytosol | - | - | -
3OAR13M14: 13-methyl-3-oxo-tetra-decanoyl-ACPNADP+ oxidoreductase | 13-methyl-3-oxo-tetra-decanoyl-ACP + H+ + NADPH ⇌ 13-methyl-3-hydroxy-tetra-decanoyl-ACP + NADP+ | cytosol | - | 367928.17.peg.1009 | -
3HAD13M14: 13-methyl-3-hydroxy-tetra-decanoyl-ACP hydro-lyase | 13-methyl-3-hydroxy-tetra-decanoyl-ACP → 13-methyl-trans-tetra-dec-2-enoyl-ACP + H2O | cytosol | - | - | -
EAR13M14: 13mtmrs2eACP[c][e]:nad[c]P+ oxidoreductase (A-specific) | 13-methyl-trans-tetra-dec-2-enoyl-ACP + H+ + NADPH → 13-methyl-tetra-decanoyl-ACP + NADP+ | cytosol | - | - | -
3OAS13M14: 13-methyl-tetra-decanoyl-ACPmalonyl-[acyl-carrier-protein] C-acyltransferase (decarboxylating) | 13-methyl-tetra-decanoyl-ACP + H+ + Malonyl-[acyl-carrier protein] → 15-methyl-3-oxo-hexa-decanoyl-ACP + Acyl carrier protein + CO2 | cytosol | - | - | -
3OAR15M16: 15-methyl-3-oxo-hexa-decanoyl-ACPNADP+ oxidoreductase | 15-methyl-3-oxo-hexa-decanoyl-ACP + H+ + NADPH ⇌ 15-methyl-3-hydroxy-hexa-decanoyl-ACP + NADP+ | cytosol | - | 367928.17.peg.1009 | -
3HAD15M16: 15-methyl-3-hydroxy-hexa-decanoyl-ACP hydro-lyase | 15-methyl-3-hydroxy-hexa-decanoyl-ACP → 15-methyl-trans-hexa-dec-2-enoyl-ACP + H2O | cytosol | - | - | -
EAR15M16x: 15-methyl-trans-hexa-dec-2-enoyl-ACPNAD+ oxidoreductase (A-specific) | 15-methyl-trans-hexa-dec-2-enoyl-ACP + H+ + NADH → 15-methyl-hexa-decanoyl-ACP + NAD+ | cytosol | - | - | -
3OAS4M3O6: 4-methyl-3-oxo-hexanoyl-ACPmalonyl-[acyl-carrier-protein] C-acyltransferase (decarboxylating) | 2-methylbutanoyl-ACP,2-methylbutyryl-ACP + H+ + Malonyl-[acyl-carrier protein] → 4-methyl-3-oxo-hexanoyl-ACP + Acyl carrier protein + CO2 | cytosol | - | - | -
3OAR4M6: 4-methyl-3-oxo-hexanoyl-ACPNADP+ oxidoreductase | 4-methyl-3-oxo-hexanoyl-ACP + H+ + NADPH ⇌ 4-methyl-3-hydroxy-hexanoyl-ACP + NADP+ | cytosol | - | 367928.17.peg.1009 | -
3HAD4M6: 4-methyl-3-hydroxy-hexanoyl-ACP hydro-lyase | 4-methyl-3-hydroxy-hexanoyl-ACP → 4-methyl-trans-hex-2-enoyl-ACP + H2O | cytosol | - | - | -
EAR4M6: 4mthex2eACP[c][e]:nad[c]P+ oxidoreductase (A-specific) | 4-methyl-trans-hex-2-enoyl-ACP + H+ + NADPH → 4-methyl-hexanoyl-ACP + NADP+ | cytosol | - | - | -
3OAS4M6: 4-methyl-hexanoyl-ACPmalonyl-[acyl-carrier-protein] C-acyltransferase (decarboxylating) | 4-methyl-hexanoyl-ACP + H+ + Malonyl-[acyl-carrier protein] → 6-methyl-3-oxo-octanoyl-ACP + Acyl carrier protein + CO2 | cytosol | - | - | -
3OAR6M8: 6-methyl-3-oxo-octanoyl-ACPNADP+ oxidoreductase | 6-methyl-3-oxo-octanoyl-ACP + H+ + NADPH ⇌ 6-methyl-3-hydroxy-octanoyl-ACP + NADP+ | cytosol | - | 367928.17.peg.1009 | -
3HAD6M8: 6-methyl-3-hydroxy-octanoyl-ACP hydro-lyase | 6-methyl-3-hydroxy-octanoyl-ACP → 6-methyl-trans-oct-2-enoyl-ACP + H2O | cytosol | - | - | -
EAR6M8: 6mtoct2eACP[c][e]:nad[c]P+ oxidoreductase (A-specific) | 6-methyl-trans-oct-2-enoyl-ACP + H+ + NADPH → 6-methyl-octanoyl-ACP + NADP+ | cytosol | - | - | -
3OAS6M8: 6-methyl-octanoyl-ACPmalonyl-[acyl-carrier-protein] C-acyltransferase (decarboxylating) | 6-methyl-octanoyl-ACP + H+ + Malonyl-[acyl-carrier protein] → 8-methyl-3-oxo-decanoyl-ACP + Acyl carrier protein + CO2 | cytosol | - | - | -
3OAR8M10: 8-methyl-3-oxo-decanoyl-ACPNADP+ oxidoreductase | 8-methyl-3-oxo-decanoyl-ACP + H+ + NADPH ⇌ 8-methyl-3-hydroxy-decanoyl-ACP + NADP+ | cytosol | - | 367928.17.peg.1009 | -
3HAD8M10: 8-methyl-3-hydroxy-decanoyl-ACP hydro-lyase | 8-methyl-3-hydroxy-decanoyl-ACP → 8-methyl-trans-dec-2-enoyl-ACP + H2O | cytosol | - | - | -
EAR8M10: 8mtdec2eACP[c][e]:nad[c]P+ oxidoreductase (A-specific) | 8-methyl-trans-dec-2-enoyl-ACP + H+ + NADPH → 8-methyl-decanoyl-ACP + NADP+ | cytosol | - | - | -
3OAS8M10: 8-methyl-decanoyl-ACPmalonyl-[acyl-carrier-protein] C-acyltransferase (decarboxylating) | 8-methyl-decanoyl-ACP + H+ + Malonyl-[acyl-carrier protein] → 10-methyl-3-oxo-dodecanoyl-ACP + Acyl carrier protein + CO2 | cytosol | - | - | -
3OAR10M12: 10-methyl-3-oxo-dodecanoyl-ACPNADP+ oxidoreductase | 10-methyl-3-oxo-dodecanoyl-ACP + H+ + NADPH ⇌ 10-methyl-3-hydroxy-dodecanoyl-ACP + NADP+ | cytosol | - | 367928.17.peg.1009 | -
3HAD10M12: 10-methyl-3-hydroxy-dodecanoyl-ACP hydro-lyase | 10-methyl-3-hydroxy-dodecanoyl-ACP → 10-methyl-trans-dodec-2-enoyl-ACP + H2O | cytosol | - | - | -
EAR10M12: 10mtddec2eACP[c][e]:nad[c]P+ oxidoreductase (A-specific) | 10-methyl-trans-dodec-2-enoyl-ACP + H+ + NADPH → 10-methyl-dodecanoyl-ACP + NADP+ | cytosol | - | - | -
3OAS10M12: 10-methyl-dodecanoyl-ACPmalonyl-[acyl-carrier-protein] C-acyltransferase (decarboxylating) | 10-methyl-dodecanoyl-ACP + H+ + Malonyl-[acyl-carrier protein] → 12-methyl-3-oxo-tetra-decanoyl-ACP + Acyl carrier protein + CO2 | cytosol | - | - | -
3OAR12M14: 12-methyl-3-oxo-tetra-decanoyl-ACPNADP+ oxidoreductase | 12-methyl-3-oxo-tetra-decanoyl-ACP + H+ + NADPH ⇌ 12-methyl-3-hydroxy-tetra-decanoyl-ACP + NADP+ | cytosol | - | 367928.17.peg.1009 | -
3HAD12M14: 12-methyl-3-hydroxy-tetra-decanoyl-ACP hydro-lyase | 12-methyl-3-hydroxy-tetra-decanoyl-ACP → 12-methyl-trans-tetra-dec-2-enoyl-ACP + H2O | cytosol | - | - | -
EAR12M14x: 12-methyl-trans-tetra-dec-2-enoyl-ACPNAD+ oxidoreductase (A-specific) | 12-methyl-trans-tetra-dec-2-enoyl-ACP + H+ + NADH → 12-methyl-tetra-decanoyl-ACP + NAD+ | cytosol | - | - | -
3OAS12M14: 12-methyl-tetra-decanoyl-ACPmalonyl-[acyl-carrier-protein] C-acyltransferase (decarboxylating) | 12-methyl-tetra-decanoyl-ACP + H+ + Malonyl-[acyl-carrier protein] → 14-methyl-3-oxo-hexa-decanoyl-ACP + Acyl carrier protein + CO2 | cytosol | - | - | -
3OAR14M16: 14-methyl-3-oxo-hexa-decanoyl-ACPNADP+ oxidoreductase | 14-methyl-3-oxo-hexa-decanoyl-ACP + H+ + NADPH ⇌ 14-methyl-3-hydroxy-hexa-decanoyl-ACP + NADP+ | cytosol | - | 367928.17.peg.1009 | -
3HAD14M16: 14-methyl-3-hydroxy-hexa-decanoyl-ACP hydro-lyase | 14-methyl-3-hydroxy-hexa-decanoyl-ACP → 14-methyl-trans-hexa-dec-2-enoyl-ACP + H2O | cytosol | - | - | -
EAR14M16x: 14-methyl-trans-hexa-dec-2-enoyl-ACPNAD+ oxidoreductase (A-specific) | 14-methyl-trans-hexa-dec-2-enoyl-ACP + H+ + NADH → 14-methyl-hexa-decanoyl-ACP + NAD+ | cytosol | - | - | -
FACOALAI15: Fatty-acid--CoA ligase (ANTEISO15) | ATP-energy + CoA + Fatty acid (Anteiso-C15:0) ⇌ Fa4coa,Anteiso-C15:0 CoA Anteisopentadecanoyl-CoA + AMP + Diphosphate | cytosol | - | 367928.17.peg.1515 or 367928.17.peg.832 or 367928.17.peg.776 or 367928.17.peg.837 | -
FACOALAI17: Fatty-acid--CoA ligase (ANTEISO17) | ATP-energy + CoA + Fatty acid (Anteiso-C17:0) ⇌ Fa12coa,Anteiso-C17:0 CoA Anteisoheptadecanoyl-CoA + AMP + Diphosphate | cytosol | - | 367928.17.peg.1515 or 367928.17.peg.832 or 367928.17.peg.776 or 367928.17.peg.837 | -
FACOALI14: Fatty-acid--CoA ligase (ISO14) | ATP-energy + CoA + Fatty acid (Iso-C14:0) ⇌ AMP + Fa1coa,Iso-C14:0 CoA Isotetradecanoyl-CoA + Diphosphate | cytosol | - | 367928.17.peg.1515 or 367928.17.peg.832 or 367928.17.peg.776 or 367928.17.peg.837 | -
FACOALI15: Fatty-acid--CoA ligase (ISO15) | ATP-energy + CoA + Fatty acid (Iso-C15:0) ⇌ AMP + Fa3coa,Iso-C15:0 CoA Isopentadecanoyl-CoA + Diphosphate | cytosol | - | 367928.17.peg.1515 or 367928.17.peg.832 or 367928.17.peg.776 or 367928.17.peg.837 | -
FACOALI16: Fatty-acid--CoA ligase (ISO16) | ATP-energy + CoA + Fatty acid (iso-C16:0) ⇌ AMP + Fa6coa,Iso-C16:0 CoA Isohexadecanoyl-CoA + Diphosphate | cytosol | - | 367928.17.peg.1515 or 367928.17.peg.832 or 367928.17.peg.776 or 367928.17.peg.837 | -
FACOALI17: Fatty-acid--CoA ligase (ISO17) | ATP-energy + CoA + Fatty acid (Iso-C17:0) ⇌ AMP + Fa11coa, Iso-C17:0 CoA Isoheptadecanoyl-CoA + Diphosphate | cytosol | - | 367928.17.peg.1515 or 367928.17.peg.832 or 367928.17.peg.776 or 367928.17.peg.837 | -

Genes: 367928.17.peg.1515, 367928.17.peg.832, 367928.17.peg.776, 367928.17.peg.837, 367928.17.peg.1009